Glutamate metabolism in Bacteroides salanitronis DSM 18170
Subsystem of EMBL GEMs Bacteroides salanitronis DSM 18170, a genome-scale metabolic model of Bacteroides salanitronis DSM 18170. It holds 5 reactions and 6 genes.
The model file names no subsystems; reactions are grouped by the subsystem or pathway that their identifiers have in BiGG, VMH, KEGG or MetaCyc, so a group may be only a fragment of its pathway.

1. Glutaminase, EC 6.3.5.5
   L-Glutamine + H2O → L-Glutamate + Ammonium  (periplasm)
   Genes: WP_013618852.1

2. Glutamine synthetase, EC 6.3.1.2
   ATP + L-Glutamate + Ammonium → ADP + L-Glutamine + H+ + Phosphate  (cytosol)
   Genes: WP_013617338.1

3. Glutamate synthase (NADPH), EC 1.4.1.13
   2-Oxoglutarate + L-Glutamine + H+ + NADPH → 2 L-Glutamate + NADP+  (cytosol)
   Genes: WP_013618612.1 and WP_013618613.1

4. Glutamate dehydrogenase  NAD, EC 1.4.1.4
   L-Glutamate + H2O + NAD+ → 2-Oxoglutarate + H+ + NADH + Ammonium  (cytosol)
   Genes: WP_013617649.1

5. Glutamate dehydrogenase (NADP), EC 1.4.1.4
   L-Glutamate + H2O + NADP+ ⇌ 2-Oxoglutarate + H+ + NADPH + Ammonium  (cytosol)
   Genes: WP_013617619.1 or WP_013617649.1

Genes: WP_013617338.1, WP_013617649.1, WP_013617619.1, WP_013618852.1, WP_013618612.1, WP_013618613.1